Metabolic pathways - Salmonella enterica subsp. enterica serovar Paratyphi A ATCC9150 (part 3 of 10)
KEGG pathway spt01100
Organism: Salmonella enterica subsp. enterica serovar Paratyphi A ATCC9150 (Prokaryotes > Bacteria > Enterobacteria > Salmonella)
Derived from the reference map by orthology, which does not show that the pathway is active here.

[Menaquinone biosynthesis, chorismate (+ polyprenyl-PP) => menaquinol (module M00116, complete in this genome)]
7. 1,4-Dihydroxy-2-naphthoyl-CoA <=> 1,4-Dihydroxy-2-naphthoate. 1,4-Dihydroxy-2-naphthoyl-CoA + H2O <=> 1,4-Dihydroxy-2-naphthoate + CoA (R07262, EC 3.1.2.28). Catalysed by 1,4-dihydroxy-2-naphthoyl-CoA hydrolase: SPA1489.
8. 1,4-Dihydroxy-2-naphthoate + all-trans-Polyprenyl diphosphate <=> Demethylmenaquinol. all-trans-Polyprenyl diphosphate + 1,4-Dihydroxy-2-naphthoate <=> Demethylmenaquinol + Diphosphate + CO2 (R10757, EC 2.5.1.74). Catalysed by 1,4-dihydroxy-2-naphthoate polyprenyltransferase: menA (SPA3933).
9. Demethylmenaquinol <=> Menaquinol. Demethylmenaquinol + S-Adenosyl-L-methionine <=> Menaquinol + S-Adenosyl-L-homocysteine (R09736, EC 2.1.1.163). Catalysed by demethylmenaquinone methyltransferase / 2-methoxy-6-polyprenyl-1,4-benzoquinol methylase: ubiE (SPA3811).

[Ubiquinone biosynthesis, prokaryotes, chorismate (+ polyprenyl-PP) => ubiquinol (module M00117, complete in this genome)]
1. Chorismate <=> 4-Hydroxybenzoate. 4-Hydroxybenzoate + Pyruvate <=> Chorismate (R01302, EC 4.1.3.40). Catalysed by chorismate lyase: ubiC (SPA4050).
2. 4-Hydroxybenzoate + all-trans-Polyprenyl diphosphate <=> 4-Hydroxy-3-polyprenylbenzoate. all-trans-Polyprenyl diphosphate + 4-Hydroxybenzoate <=> 4-Hydroxy-3-polyprenylbenzoate + Diphosphate (R05000, EC 2.5.1.39). Catalysed by 4-hydroxybenzoate polyprenyltransferase: ubiA (SPA4051).
3. 4-Hydroxy-3-polyprenylbenzoate <=> 2-Polyprenylphenol. 2-Polyprenylphenol + CO2 <=> 4-Hydroxy-3-polyprenylbenzoate (R04985, EC 4.1.1.98). Catalysed by 4-hydroxy-3-polyprenylbenzoate decarboxylase: yigC (SPA3819); flavin prenyltransferase: ubiX (SPA0508).
4. 2-Polyprenylphenol <=> 2-Polyprenyl-6-hydroxyphenol. 2-Polyprenylphenol + NADPH + H+ + Oxygen <=> 2-Polyprenyl-6-hydroxyphenol + NADP+ + H2O (R08768, EC 1.14.13.240). Catalysed by 2-polyprenylphenol 6-hydroxylase: visC (SPA2924).
5. 2-Polyprenyl-6-hydroxyphenol <=> 2-Polyprenyl-6-methoxyphenol. 2-Polyprenyl-6-hydroxyphenol + S-Adenosyl-L-methionine <=> 2-Polyprenyl-6-methoxyphenol + S-Adenosyl-L-homocysteine (R08769, EC 2.1.1.222). Catalysed by 2-polyprenyl-6-hydroxyphenyl methylase / 3-demethylubiquinone-9 3-methyltransferase: ubiG (SPA0588).
6. 2-Polyprenyl-6-methoxyphenol <=> 2-Methoxy-6-all-trans-polyprenyl-1,4-benzoquinol. 2-Polyprenyl-6-methoxyphenol + Oxygen <=> 2-Methoxy-6-all-trans-polyprenyl-1,4-benzoquinol + H2O (R12658, EC 1.14.13.-). Catalysed by 2-octaprenyl-6-methoxyphenol hydroxylase: visB (SPA2925).
7. 2-Methoxy-6-all-trans-polyprenyl-1,4-benzoquinol <=> 5-Methoxy-2-methyl-3-(all-trans-polyprenyl)benzene-1,4-diol. S-Adenosyl-L-methionine + 2-Methoxy-6-all-trans-polyprenyl-1,4-benzoquinol <=> S-Adenosyl-L-homocysteine + 5-Methoxy-2-methyl-3-(all-trans-polyprenyl)benzene-1,4-diol (R09737, EC 2.1.1.201). Catalysed by demethylmenaquinone methyltransferase / 2-methoxy-6-polyprenyl-1,4-benzoquinol methylase: ubiE.
8. 5-Methoxy-2-methyl-3-(all-trans-polyprenyl)benzene-1,4-diol <=> 3-Demethylubiquinol. 5-Methoxy-2-methyl-3-(all-trans-polyprenyl)benzene-1,4-diol + Reduced acceptor + Oxygen <=> 3-Demethylubiquinol + Acceptor + H2O (R12067, EC 1.14.99.60). Catalysed by 3-demethoxyubiquinol 3-hydroxylase: yleB (SPA2069).
9. 3-Demethylubiquinol <=> Ubiquinol. S-Adenosyl-L-methionine + 3-Demethylubiquinol <=> S-Adenosyl-L-homocysteine + Ubiquinol (R12657, EC 2.1.1.64). Catalysed by 2-polyprenyl-6-hydroxyphenyl methylase / 3-demethylubiquinone-9 3-methyltransferase: ubiG.

[C5 isoprenoid biosynthesis, non-mevalonate pathway (module M00096, complete in this genome)]
1. D-Glyceraldehyde 3-phosphate + Pyruvate <=> 1-Deoxy-D-xylulose 5-phosphate. Pyruvate + D-Glyceraldehyde 3-phosphate <=> 1-Deoxy-D-xylulose 5-phosphate + CO2 (R05636, EC 2.2.1.7). Catalysed by 1-deoxy-D-xylulose-5-phosphate synthase: dxs (SPA2301).
2. 1-Deoxy-D-xylulose 5-phosphate <=> 2-C-Methyl-D-erythritol 4-phosphate. 2-C-Methyl-D-erythritol 4-phosphate + NADP+ <=> 1-Deoxy-D-xylulose 5-phosphate + NADPH + H+ (R05688, EC 1.1.1.267). Catalysed by 1-deoxy-D-xylulose-5-phosphate reductoisomerase: dxr (SPA0227).
3. 2-C-Methyl-D-erythritol 4-phosphate <=> 4-(Cytidine 5'-diphospho)-2-C-methyl-D-erythritol. 2-C-Methyl-D-erythritol 4-phosphate + CTP <=> 4-(Cytidine 5'-diphospho)-2-C-methyl-D-erythritol + Diphosphate (R05633, EC 2.7.7.60). Catalysed by 2-C-methyl-D-erythritol 4-phosphate cytidylyltransferase: ygbP (SPA2786).
4. 4-(Cytidine 5'-diphospho)-2-C-methyl-D-erythritol <=> 2-Phospho-4-(cytidine 5'-diphospho)-2-C-methyl-D-erythritol. 4-(Cytidine 5'-diphospho)-2-C-methyl-D-erythritol + ATP <=> 2-Phospho-4-(cytidine 5'-diphospho)-2-C-methyl-D-erythritol + ADP (R05634, EC 2.7.1.148). Catalysed by 4-diphosphocytidyl-2-C-methyl-D-erythritol kinase: ipk (SPA1094).
5. 2-Phospho-4-(cytidine 5'-diphospho)-2-C-methyl-D-erythritol <=> 2-C-Methyl-D-erythritol 2,4-cyclodiphosphate. 2-Phospho-4-(cytidine 5'-diphospho)-2-C-methyl-D-erythritol <=> 2-C-Methyl-D-erythritol 2,4-cyclodiphosphate + CMP (R05637, EC 4.6.1.12). Catalysed by 2-C-methyl-D-erythritol 2,4-cyclodiphosphate synthase: ygbB (SPA2785).
6. 2-C-Methyl-D-erythritol 2,4-cyclodiphosphate <=> 1-Hydroxy-2-methyl-2-butenyl 4-diphosphate. 2-C-Methyl-D-erythritol 2,4-cyclodiphosphate + 2 Reduced ferredoxin <=> 1-Hydroxy-2-methyl-2-butenyl 4-diphosphate + H2O + 2 Oxidized ferredoxin (R08689, EC 1.17.7.1). Catalysed by (E)-4-hydroxy-3-methylbut-2-enyl-diphosphate synthase: gcpE (SPA0344). Alternatively: 1-Hydroxy-2-methyl-2-butenyl 4-diphosphate + H2O + Oxidized flavodoxin <=> 2-C-Methyl-D-erythritol 2,4-cyclodiphosphate + Reduced flavodoxin (R10859, EC 1.17.7.3). Catalysed by (E)-4-hydroxy-3-methylbut-2-enyl-diphosphate synthase: gcpE.
7. 1-Hydroxy-2-methyl-2-butenyl 4-diphosphate <=> Isopentenyl diphosphate. 1-Hydroxy-2-methyl-2-butenyl 4-diphosphate + 2 Reduced ferredoxin + 2 H+ <=> Isopentenyl diphosphate + 2 Oxidized ferredoxin + H2O (R05884, EC 1.17.7.4). Catalysed by 4-hydroxy-3-methylbut-2-en-1-yl diphosphate reductase: lytB (SPA0050).
8. Isopentenyl diphosphate <=> Dimethylallyl diphosphate (R01123, EC 5.3.3.2). Catalysed by isopentenyl-diphosphate Delta-isomerase: idi (SPA2907).

[Thiamine biosynthesis, prokaryotes, AIR (+ DXP/tyrosine) => TMP/TPP (module M00127, complete in this genome)]
1. Sulfur-carrier protein <=> Adenylyl-[sulfur-carrier protein]. Sulfur-carrier protein + ATP <=> Adenylyl-[sulfur-carrier protein] + Diphosphate (R07459, EC 2.7.7.73). Catalysed by sulfur carrier protein ThiS adenylyltransferase: thiF (SPA3999).
2. Adenylyl-[sulfur-carrier protein] <=> Thiocarboxy-[sulfur-carrier protein]. [Enzyme]-S-sulfanylcysteine + Adenylyl-[sulfur-carrier protein] + Reduced acceptor <=> AMP + Thiocarboxy-[sulfur-carrier protein] + [Enzyme]-cysteine + Acceptor (R07461, EC 2.8.1.4). Catalysed by tRNA uracil 4-sulfurtransferase: thiI (SPA2298).
3. New starting compound: L-Tyrosine <=> Iminoglycine. L-Tyrosine + S-Adenosyl-L-methionine + Reduced acceptor <=> Iminoglycine + 4-Cresol + 5'-Deoxyadenosine + L-Methionine + Acceptor (R10246, EC 4.1.99.19). Catalysed by 2-iminoacetate synthase: thiH (SPA3996).
4. 1-Deoxy-D-xylulose 5-phosphate + Iminoglycine + Thiocarboxy-[sulfur-carrier protein] <=> 2-[(2R,5Z)-2-Carboxy-4-methylthiazol-5(2H)-ylidene]ethyl phosphate. 1-Deoxy-D-xylulose 5-phosphate + Iminoglycine + Thiocarboxy-[sulfur-carrier protein] <=> 2-[(2R,5Z)-2-Carboxy-4-methylthiazol-5(2H)-ylidene]ethyl phosphate + Sulfur-carrier protein + 2 H2O (R10247, EC 2.8.1.10). Catalysed by thiazole synthase: thiG (SPA3997).
5. 2-[(2R,5Z)-2-Carboxy-4-methylthiazol-5(2H)-ylidene]ethyl phosphate <=> 2-(2-Carboxy-4-methylthiazol-5-yl)ethyl phosphate. Reaction R09977. No gene is listed for this step.
6. New starting compound: Aminoimidazole ribotide <=> 4-Amino-2-methyl-5-(phosphooxymethyl)pyrimidine. Aminoimidazole ribotide + S-Adenosyl-L-methionine <=> 4-Amino-2-methyl-5-(phosphooxymethyl)pyrimidine + 5'-Deoxyadenosine + L-Methionine + Formate + CO (R03472, EC 4.1.99.17). Catalysed by phosphomethylpyrimidine synthase: thiC (SPA4001).
7. 4-Amino-2-methyl-5-(phosphooxymethyl)pyrimidine <=> 4-Amino-5-hydroxymethyl-2-methylpyrimidine diphosphate. ATP + 4-Amino-2-methyl-5-(phosphooxymethyl)pyrimidine <=> ADP + 4-Amino-5-hydroxymethyl-2-methylpyrimidine diphosphate (R04509, EC 2.7.4.7). Catalysed by hydroxymethylpyrimidine/phosphomethylpyrimidine kinase: thiD (SPA0706).
8. 4-Amino-5-hydroxymethyl-2-methylpyrimidine diphosphate + 2-(2-Carboxy-4-methylthiazol-5-yl)ethyl phosphate <=> Thiamin monophosphate. 4-Amino-5-hydroxymethyl-2-methylpyrimidine diphosphate + 2-(2-Carboxy-4-methylthiazol-5-yl)ethyl phosphate <=> Thiamin monophosphate + Diphosphate + CO2 (R10712, EC 2.5.1.3). Catalysed by thiamine-phosphate pyrophosphorylase: thiE (SPA4000).
9. Thiamin monophosphate <=> Thiamin diphosphate. ATP + Thiamin monophosphate <=> ADP + Thiamin diphosphate (R00617, EC 2.7.4.16). Catalysed by thiamine-monophosphate kinase: thiL (SPA2304).

[Deoxyribonucleotide biosynthesis, ADP/GDP/CDP/UDP => dATP/dGTP/dCTP/dUTP (module M00053, complete in this genome)]
1. ADP <=> dADP. dADP + Thioredoxin disulfide + H2O <=> Thioredoxin + ADP (R02017, EC 1.17.4.1). Catalysed by ribonucleoside-diphosphate reductase alpha chain: nrdA (SPA0587), nrdE (SPA2665); ribonucleoside-diphosphate reductase beta chain: nrdB (SPA0586).
2. dADP <=> dATP. ATP + dADP <=> ADP + dATP (R01137, EC 2.7.4.6). Catalysed by nucleoside-diphosphate kinase: ndk (SPA0341).
3. New starting compound: GDP <=> dGDP. dGDP + Thioredoxin disulfide + H2O <=> GDP + Thioredoxin (R02019, EC 1.17.4.1). Catalysed by ribonucleoside-diphosphate reductase alpha chain: nrdA, nrdE; ribonucleoside-diphosphate reductase beta chain: nrdB.
4. dGDP <=> dGTP. ATP + dGDP <=> ADP + dGTP (R01857, EC 2.7.4.6). Catalysed by nucleoside-diphosphate kinase: ndk.
5. New starting compound: CDP <=> dCDP. dCDP + Thioredoxin disulfide + H2O <=> Thioredoxin + CDP (R02024, EC 1.17.4.1). Catalysed by ribonucleoside-diphosphate reductase alpha chain: nrdA, nrdE; ribonucleoside-diphosphate reductase beta chain: nrdB.
6. dCDP <=> dCTP. ATP + dCDP <=> ADP + dCTP (R02326, EC 2.7.4.6). Catalysed by nucleoside-diphosphate kinase: ndk.
7. New starting compound: UDP <=> dUDP. dUDP + Thioredoxin disulfide + H2O <=> Thioredoxin + UDP (R02018, EC 1.17.4.1). Catalysed by ribonucleoside-diphosphate reductase alpha chain: nrdA, nrdE; ribonucleoside-diphosphate reductase beta chain: nrdB.
8. dUDP <=> dUTP. ATP + dUDP <=> ADP + dUTP (R02331, EC 2.7.4.6). Catalysed by nucleoside-diphosphate kinase: ndk.

[Gluconeogenesis, oxaloacetate => fructose-6P (module M00003, complete in this genome)]
1. Oxaloacetate <=> Phosphoenolpyruvate. ATP + Oxaloacetate <=> ADP + Phosphoenolpyruvate + CO2 (R00341, EC 4.1.1.49). Catalysed by phosphoenolpyruvate carboxykinase (ATP): pckA (SPA3365).
2. Phosphoenolpyruvate <=> 2-Phospho-D-glycerate. Reaction R00658 (eno), as in step 9 of module M00001.
3. 2-Phospho-D-glycerate <=> 3-Phospho-D-glycerate. Reaction R01518 (gpmA, pmgI, gpmB), as in step 8 of module M00001.
4. 3-Phospho-D-glycerate <=> 3-Phospho-D-glyceroyl phosphate. Reaction R01512 (pgk), as in step 7 of module M00001.
5. 3-Phospho-D-glyceroyl phosphate <=> D-Glyceraldehyde 3-phosphate. Reaction R01061 (gapA), as in step 6 of module M00001.
6. D-Glyceraldehyde 3-phosphate <=> Glycerone phosphate. Reaction R01015 (tpiA), as in step 5 of module M00001.
7. Glycerone phosphate + D-Glyceraldehyde 3-phosphate <=> D-Fructose 1,6-bisphosphate. Reaction R01068 (fba, fbaB), as in step 4 of module M00001.
8. D-Fructose 1,6-bisphosphate <=> D-Fructose 6-phosphate. D-Fructose 1,6-bisphosphate + H2O <=> D-Fructose 6-phosphate + Orthophosphate (R00762, EC 3.1.3.11). Catalysed by fructose-1,6-bisphosphatase II: glpX (SPA3928); fructose-1,6-bisphosphatase I: fbp (SPA4235).

[Siroheme biosynthesis, glutamyl-tRNA => siroheme (module M00846, complete in this genome)]
1. L-Glutamyl-tRNA(Glu) <=> (S)-4-Amino-5-oxopentanoate. Reaction R04109 (hemA), as in step 2 of module M00121.
2. (S)-4-Amino-5-oxopentanoate <=> 5-Aminolevulinate. Reaction R02272 (hemL), as in step 3 of module M00121.
3. 5-Aminolevulinate <=> Porphobilinogen. Reaction R00036 (hemB), as in step 4 of module M00121.
4. Porphobilinogen <=> Hydroxymethylbilane. Reaction R00084 (hemC), as in step 5 of module M00121.
5. Hydroxymethylbilane <=> Uroporphyrinogen III. Reaction R03165 (hemD), as in step 6 of module M00121.
6. Uroporphyrinogen III <=> Precorrin 2. 2 S-Adenosyl-L-methionine + Uroporphyrinogen III <=> 2 S-Adenosyl-L-homocysteine + Precorrin 2 (R03194, EC 2.1.1.107). Catalysed by uroporphyrin-III C-methyltransferase / precorrin-2 dehydrogenase / sirohydrochlorin ferrochelatase: cysG (SPA3343); uroporphyrin-III C-methyltransferase: hemX (SPA3777).
7. Precorrin 2 <=> Sirohydrochlorin. Precorrin 2 + NAD+ <=> Sirohydrochlorin + NADH + H+ (R03947, EC 1.3.1.76). Catalysed by uroporphyrin-III C-methyltransferase / precorrin-2 dehydrogenase / sirohydrochlorin ferrochelatase: cysG.
8. Sirohydrochlorin <=> Siroheme. Siroheme + 2 H+ <=> Fe2+ + Sirohydrochlorin (R02864, EC 4.99.1.4). Catalysed by uroporphyrin-III C-methyltransferase / precorrin-2 dehydrogenase / sirohydrochlorin ferrochelatase: cysG.

[Ubiquinone biosynthesis, O2-independent, prokaryotes, chorismate (+ polyprenyl-PP) => ubiquinol (module M00989, complete in this genome)]
1. Chorismate <=> 4-Hydroxybenzoate. Reaction R01302 (ubiC), as in step 1 of module M00117.
2. 4-Hydroxybenzoate + all-trans-Polyprenyl diphosphate <=> 4-Hydroxy-3-polyprenylbenzoate. Reaction R05000 (ubiA), as in step 2 of module M00117.
3. 4-Hydroxy-3-polyprenylbenzoate <=> 2-Polyprenylphenol. Reaction R04985 (yigC, ubiX), as in step 3 of module M00117.
4. 2-Polyprenylphenol <=> 2-Polyprenyl-6-hydroxyphenol. 2-Polyprenylphenol + Prephenate + Acceptor <=> 2-Polyprenyl-6-hydroxyphenol + Phenylpyruvate + CO2 + Reduced acceptor (R13439, EC 1.97.1.15). Catalysed by 2-(all-trans-polyprenyl)phenol 6-hydroxylase (prephenate) UbiU: yhbU (SPA3143); 2-(all-trans-polyprenyl)phenol 6-hydroxylase (prephenate) UbiV: yhbV (SPA3144).
5. 2-Polyprenyl-6-hydroxyphenol <=> 2-Polyprenyl-6-methoxyphenol. Reaction R08769 (ubiG), as in step 5 of module M00117.
6. 2-Polyprenyl-6-methoxyphenol <=> 2-Methoxy-6-all-trans-polyprenyl-1,4-benzoquinol. 2-Polyprenyl-6-methoxyphenol + Prephenate + Acceptor <=> 2-Methoxy-6-all-trans-polyprenyl-1,4-benzoquinol + Phenylpyruvate + CO2 + Reduced acceptor (R13440, EC 1.97.1.15). Catalysed by 2-(all-trans-polyprenyl)phenol 6-hydroxylase (prephenate) UbiU: yhbU; 2-(all-trans-polyprenyl)phenol 6-hydroxylase (prephenate) UbiV: yhbV.
7. 2-Methoxy-6-all-trans-polyprenyl-1,4-benzoquinol <=> 5-Methoxy-2-methyl-3-(all-trans-polyprenyl)benzene-1,4-diol. Reaction R09737 (ubiE), as in step 7 of module M00117.
8. 5-Methoxy-2-methyl-3-(all-trans-polyprenyl)benzene-1,4-diol <=> 3-Demethylubiquinol. 5-Methoxy-2-methyl-3-(all-trans-polyprenyl)benzene-1,4-diol + Prephenate + Acceptor <=> 3-Demethylubiquinol + Phenylpyruvate + CO2 + Reduced acceptor (R13441, EC 1.97.1.15). Catalysed by 2-(all-trans-polyprenyl)phenol 6-hydroxylase (prephenate) UbiU: yhbU; 2-(all-trans-polyprenyl)phenol 6-hydroxylase (prephenate) UbiV: yhbV.
9. 3-Demethylubiquinol <=> Ubiquinol. Reaction R12657 (ubiG), as in step 9 of module M00117.

[PreQ1 biosynthesis, GTP => 7-Aminomethyl-7-deazaguanine (module M00988, complete in this genome)]
1. GTP <=> Formamidopyrimidine nucleoside triphosphate. Reaction R00428 (folE), as in step 1 of module M00126.
2. Formamidopyrimidine nucleoside triphosphate <=> 2,5-Diaminopyrimidine nucleoside triphosphate. Reaction R05046 (folE), as in step 2 of module M00126.
3. 2,5-Diaminopyrimidine nucleoside triphosphate <=> 2,5-Diamino-6-(5'-triphosphoryl-3',4'-trihydroxy-2'-oxopentyl)-amino-4-oxopyrimidine. Reaction R05048 (folE), as in step 3 of module M00126.
4. 2,5-Diamino-6-(5'-triphosphoryl-3',4'-trihydroxy-2'-oxopentyl)-amino-4-oxopyrimidine <=> 7,8-Dihydroneopterin 3'-triphosphate. Reaction R04639 (folE), as in step 4 of module M00126.
5. 7,8-Dihydroneopterin 3'-triphosphate <=> 6-Carboxy-5,6,7,8-tetrahydropterin. 7,8-Dihydroneopterin 3'-triphosphate + H2O <=> 6-Carboxy-5,6,7,8-tetrahydropterin + Acetaldehyde + Triphosphate (R09959, EC 4.1.2.50). Catalysed by 6-pyruvoyltetrahydropterin/6-carboxytetrahydropterin synthase: ptpS (SPA2805).
6. 6-Carboxy-5,6,7,8-tetrahydropterin <=> 7-Carboxy-7-carbaguanine. 6-Carboxy-5,6,7,8-tetrahydropterin <=> 7-Carboxy-7-carbaguanine + Ammonia (R10002, EC 4.3.99.3). Catalysed by 7-carboxy-7-deazaguanine synthase: ygcF (SPA2807).
7. 7-Carboxy-7-carbaguanine <=> 7-Cyano-7-carbaguanine. 2 ATP + Ammonia + 7-Carboxy-7-carbaguanine <=> 2 AMP + 2 Diphosphate + 7-Cyano-7-carbaguanine (R09978, EC 6.3.4.20). Catalysed by 7-cyano-7-deazaguanine synthase: ybaX (SPA2267).
8. 7-Cyano-7-carbaguanine <=> 7-Aminomethyl-7-carbaguanine. 7-Aminomethyl-7-carbaguanine + 2 NADP+ <=> 7-Cyano-7-carbaguanine + 2 NADPH + 2 H+ (R07605, EC 1.7.1.13). Catalysed by 7-cyano-7-deazaguanine reductase: yqcD (SPA2832).

[Shikimate pathway, phosphoenolpyruvate + erythrose-4P => chorismate (module M00022, complete in this genome)]
1. Phosphoenolpyruvate + D-Erythrose 4-phosphate <=> 2-Dehydro-3-deoxy-D-arabino-heptonate 7-phosphate. Phosphoenolpyruvate + D-Erythrose 4-phosphate + H2O <=> 2-Dehydro-3-deoxy-D-arabino-heptonate 7-phosphate + Orthophosphate (R01826, EC 2.5.1.54). Catalysed by 3-deoxy-7-phosphoheptulonate synthase: aroH (SPA1496), aroG (SPA1983), aroF (SPA2529).
2. 2-Dehydro-3-deoxy-D-arabino-heptonate 7-phosphate <=> 3-Dehydroquinate. 2-Dehydro-3-deoxy-D-arabino-heptonate 7-phosphate <=> 3-Dehydroquinate + Orthophosphate (R03083, EC 4.2.3.4). Catalysed by 3-dehydroquinate synthase: aroB (SPA3351).
3. 3-Dehydroquinate <=> 3-Dehydroshikimate. 3-Dehydroquinate <=> 3-Dehydroshikimate + H2O (R03084, EC 4.2.1.10). Catalysed by 3-dehydroquinate dehydratase I: aroD (SPA1493).
4. 3-Dehydroshikimate <=> Shikimate. Shikimate + NADP+ <=> 3-Dehydroshikimate + NADPH + H+ (R02413, EC 1.1.1.25). Catalysed by shikimate dehydrogenase: aroE (SPA3268).
5. Shikimate <=> Shikimate 3-phosphate. ATP + Shikimate <=> ADP + Shikimate 3-phosphate (R02412, EC 2.7.1.71). Catalysed by shikimate kinase: aroL (SPA2335), aroK (SPA3352).
6. Shikimate 3-phosphate <=> 5-O-(1-Carboxyvinyl)-3-phosphoshikimate. Phosphoenolpyruvate + Shikimate 3-phosphate <=> Orthophosphate + 5-O-(1-Carboxyvinyl)-3-phosphoshikimate (R03460, EC 2.5.1.19). Catalysed by 3-phosphoshikimate 1-carboxyvinyltransferase: aroA (SPA1820).
7. 5-O-(1-Carboxyvinyl)-3-phosphoshikimate <=> Chorismate. 5-O-(1-Carboxyvinyl)-3-phosphoshikimate <=> Chorismate + Orthophosphate (R01714, EC 4.2.3.5). Catalysed by chorismate synthase: aroC (SPA0480).

[Pyridoxal phosphate biosynthesis, erythrose-4P => pyridoxal-P (module M00124, complete in this genome)]
1. D-Erythrose 4-phosphate <=> 4-Phospho-D-erythronate. D-Erythrose 4-phosphate + NAD+ + H2O <=> 4-Phospho-D-erythronate + NADH + H+ (R01825, EC 1.2.1.72). Catalysed by D-erythrose 4-phosphate dehydrogenase: epd (SPA2941).
2. 4-Phospho-D-erythronate <=> 2-Oxo-3-hydroxy-4-phosphobutanoate. 4-Phospho-D-erythronate + NAD+ <=> 2-Oxo-3-hydroxy-4-phosphobutanoate + NADH + H+ (R04210, EC 1.1.1.290). Catalysed by erythronate-4-phosphate dehydrogenase: pdxB (SPA0494).
3. 2-Oxo-3-hydroxy-4-phosphobutanoate <=> O-Phospho-4-hydroxy-L-threonine. O-Phospho-4-hydroxy-L-threonine + 2-Oxoglutarate <=> 2-Oxo-3-hydroxy-4-phosphobutanoate + L-Glutamate (R05085, EC 2.6.1.52). Catalysed by phosphoserine aminotransferase: serC (SPA1821).
4. O-Phospho-4-hydroxy-L-threonine <=> 2-Amino-3-oxo-4-phosphonooxybutyrate. O-Phospho-4-hydroxy-L-threonine + NAD+ <=> 2-Amino-3-oxo-4-phosphonooxybutyrate + NADH + H+ (R05681, EC 1.1.1.262). Catalysed by 4-hydroxythreonine-4-phosphate dehydrogenase: pdxA (SPA0092).
5. 2-Amino-3-oxo-4-phosphonooxybutyrate <=> 3-Amino-2-oxopropyl phosphate. 2-Amino-3-oxo-4-phosphonooxybutyrate <=> 3-Amino-2-oxopropyl phosphate + CO2 (R07406, EC 1.1.1.262). Catalysed by 4-hydroxythreonine-4-phosphate dehydrogenase: pdxA.
6. 3-Amino-2-oxopropyl phosphate <=> Pyridoxine phosphate. 3-Amino-2-oxopropyl phosphate + 1-Deoxy-D-xylulose 5-phosphate <=> Pyridoxine phosphate + Orthophosphate + 2 H2O (R05838, EC 2.6.99.2). Catalysed by pyridoxine 5-phosphate synthase: pdxJ (SPA0287).
7. Pyridoxine phosphate <=> Pyridoxal phosphate. Pyridoxine phosphate + Oxygen <=> Hydrogen peroxide + Pyridoxal phosphate (R00278, EC 1.4.3.5). Catalysed by pyridoxamine 5'-phosphate oxidase: pdxH (SPA1405).

[Lysine degradation, bacteria, L-lysine => succinate (module M00956, complete in this genome)]
1. L-Lysine <=> Cadaverine. L-Lysine <=> Cadaverine + CO2 (R00462, EC 4.1.1.18). Catalysed by lysine decarboxylase: ldcC (SPA0241), cadA (SPA0307).
2. Cadaverine <=> 5-Aminopentanal. Cadaverine + 2-Oxoglutarate <=> 5-Aminopentanal + L-Glutamate (R12214, EC 2.6.1.82). Catalysed by putrescine aminotransferase: oat (SPA3086).
3. 5-Aminopentanal <=> 5-Aminopentanoate. 5-Aminopentanal + NAD+ + H2O <=> 5-Aminopentanoate + NADH + H+ (R12215, EC 1.2.1.19). Catalysed by aminobutyraldehyde dehydrogenase: ydcW (SPA1271).
4. 5-Aminopentanoate <=> 5-Oxopentanoate. 5-Aminopentanoate + 2-Oxoglutarate <=> 5-Oxopentanoate + L-Glutamate (R02274, EC 2.6.1.48). Catalysed by 4-aminobutyrate aminotransferase / (S)-3-amino-2-methylpropionate transaminase / 5-aminovalerate transaminase: gabT (SPA2649).
5. 5-Oxopentanoate <=> Glutarate. 5-Oxopentanoate + NAD+ + H2O <=> Glutarate + NADH + H+ (R02401, EC 1.2.1.20). Catalysed by succinate-semialdehyde dehydrogenase / glutarate-semialdehyde dehydrogenase: gabD (SPA2648), SPA4340.
6. Glutarate + 2-Oxoglutarate <=> (S)-2-Hydroxyglutarate + Succinate. Glutarate + 2-Oxoglutarate + Oxygen <=> (S)-2-Hydroxyglutarate + Succinate + CO2 (R12216, EC 1.14.11.64). Catalysed by glutarate dioxygenase: SPA2646.
7. (S)-2-Hydroxyglutarate <=> 2-Oxoglutarate. (S)-2-Hydroxyglutarate + Quinone <=> 2-Oxoglutarate + Hydroquinone (R12217, EC 1.1.5.13). Catalysed by (S)-2-hydroxyglutarate dehydrogenase: ygaF (SPA2647).

[UDP-MurNAc biosynthesis, Fru-6P => UDP-MurNAc (module M00995, complete in this genome)]
1. D-Fructose 6-phosphate <=> D-Glucosamine 6-phosphate. L-Glutamine + D-Fructose 6-phosphate <=> L-Glutamate + D-Glucosamine 6-phosphate (R00768, EC 2.6.1.16). Catalysed by glutamine---fructose-6-phosphate transaminase (isomerizing): glmS (SPA3700).
2. D-Glucosamine 6-phosphate <=> alpha-D-Glucosamine 1-phosphate. alpha-D-Glucosamine 1-phosphate <=> D-Glucosamine 6-phosphate (R02060, EC 5.4.2.10). Catalysed by phosphoglucosamine mutase: mrsA (SPA3161).
3. alpha-D-Glucosamine 1-phosphate <=> N-Acetyl-alpha-D-glucosamine 1-phosphate. Acetyl-CoA + alpha-D-Glucosamine 1-phosphate <=> CoA + N-Acetyl-alpha-D-glucosamine 1-phosphate (R05332, EC 2.3.1.157). Catalysed by bifunctional UDP-N-acetylglucosamine pyrophosphorylase / glucosamine-1-phosphate N-acetyltransferase: glmU (SPA3701).
4. N-Acetyl-alpha-D-glucosamine 1-phosphate <=> UDP-N-acetyl-alpha-D-glucosamine. UTP + N-Acetyl-alpha-D-glucosamine 1-phosphate <=> Diphosphate + UDP-N-acetyl-alpha-D-glucosamine (R00416, EC 2.7.7.23). Catalysed by bifunctional UDP-N-acetylglucosamine pyrophosphorylase / glucosamine-1-phosphate N-acetyltransferase: glmU.
5. UDP-N-acetyl-alpha-D-glucosamine <=> UDP-N-acetyl-3-(1-carboxyvinyl)-D-glucosamine. Phosphoenolpyruvate + UDP-N-acetyl-alpha-D-glucosamine <=> UDP-N-acetyl-3-(1-carboxyvinyl)-D-glucosamine + Orthophosphate (R00660, EC 2.5.1.7). Catalysed by UDP-N-acetylglucosamine 1-carboxyvinyltransferase: murA (SPA3174).
6. UDP-N-acetyl-3-(1-carboxyvinyl)-D-glucosamine <=> UDP-N-acetylmuramate. UDP-N-acetylmuramate + NAD+ <=> UDP-N-acetyl-3-(1-carboxyvinyl)-D-glucosamine + NADH + H+ (R03191, EC 1.3.1.98). Catalysed by UDP-N-acetylmuramate dehydrogenase: murB (SPA3976). Alternatively: UDP-N-acetylmuramate + NADP+ <=> UDP-N-acetyl-3-(1-carboxyvinyl)-D-glucosamine + NADPH + H+ (R03192, EC 1.3.1.98). Catalysed by UDP-N-acetylmuramate dehydrogenase: murB.

[Methylcitrate cycle (module M00982, complete in this genome)]
1. Oxaloacetate + Propanoyl-CoA <=> 2-Methylcitrate. 2-Methylcitrate + CoA <=> Propanoyl-CoA + Oxaloacetate + H2O (R00931, EC 2.3.3.5). Catalysed by 2-methylcitrate synthase: prpC.
2. 2-Methylcitrate <=> 2-Methyl-trans-aconitate. Reaction R11263. No gene is listed for this step.
3. 2-Methyl-trans-aconitate <=> (Z)-But-2-ene-1,2,3-tricarboxylate. Reaction R11264. No gene is listed for this step.
  Alternative to steps 2-3: 2-Methylcitrate <=> (Z)-But-2-ene-1,2,3-tricarboxylate. 2-Methylcitrate <=> (Z)-But-2-ene-1,2,3-tricarboxylate + H2O (R04424, EC 4.2.1.79). Catalysed by 2-methylcitrate dehydratase: prpD (SPA2353).
4. (Z)-But-2-ene-1,2,3-tricarboxylate <=> (2S,3R)-3-Hydroxybutane-1,2,3-tricarboxylate. (2S,3R)-3-Hydroxybutane-1,2,3-tricarboxylate <=> (Z)-But-2-ene-1,2,3-tricarboxylate + H2O (R04425, EC 4.2.1.99). Catalysed by aconitate hydratase 2 / 2-methylisocitrate dehydratase: acnB; aconitate hydratase A / 2-methylisocitrate dehydratase: acnA.
5. (2S,3R)-3-Hydroxybutane-1,2,3-tricarboxylate <=> Succinate. (2S,3R)-3-Hydroxybutane-1,2,3-tricarboxylate <=> Pyruvate + Succinate (R00409, EC 4.1.3.30). Catalysed by isocitrate/methylisocitrate lyase: aceA (SPA4022); methylisocitrate lyase: prpB (SPA2355).
6. Succinate <=> Fumarate. Reaction R02164 (sdhA, sdhB, sdhC, sdhD, frdA, frdB, frdC, frdD), as in step 8 of module M00009.
7. Fumarate <=> (S)-Malate. Reaction R01082 (ydhZ, fumA, fumB, fumC), as in step 9 of module M00009.
8. (S)-Malate <=> Oxaloacetate. Reaction R00342 (mdh), as in step 10 of module M00009.

[Tryptophan biosynthesis, chorismate => tryptophan (module M00023, complete in this genome)]
1. Chorismate <=> Anthranilate. Chorismate + Ammonia <=> Anthranilate + Pyruvate + H2O (R00985, EC 4.1.3.27). Catalysed by anthranilate synthase component I: trpE (SPA1154); anthranilate synthase/phosphoribosyltransferase: trpD (SPA1153). Alternatively: Chorismate + L-Glutamine <=> Anthranilate + Pyruvate + L-Glutamate (R00986, EC 4.1.3.27). Catalysed by anthranilate synthase component I: trpE; anthranilate synthase/phosphoribosyltransferase: trpD.
2. Anthranilate <=> N-(5-Phospho-D-ribosyl)anthranilate. N-(5-Phospho-D-ribosyl)anthranilate + Diphosphate <=> Anthranilate + 5-Phospho-alpha-D-ribose 1-diphosphate (R01073, EC 2.4.2.18). Catalysed by anthranilate synthase/phosphoribosyltransferase: trpD.
3. N-(5-Phospho-D-ribosyl)anthranilate <=> 1-(2-Carboxyphenylamino)-1-deoxy-D-ribulose 5-phosphate (R03509, EC 5.3.1.24). Catalysed by indole-3-glycerol phosphate synthase / phosphoribosylanthranilate isomerase: trpC (SPA1152).
4. 1-(2-Carboxyphenylamino)-1-deoxy-D-ribulose 5-phosphate <=> Indoleglycerol phosphate. 1-(2-Carboxyphenylamino)-1-deoxy-D-ribulose 5-phosphate <=> Indoleglycerol phosphate + CO2 + H2O (R03508, EC 4.1.1.48). Catalysed by indole-3-glycerol phosphate synthase / phosphoribosylanthranilate isomerase: trpC.
5. Indoleglycerol phosphate <=> L-Tryptophan. L-Serine + Indoleglycerol phosphate <=> L-Tryptophan + D-Glyceraldehyde 3-phosphate + H2O (R02722, EC 4.2.1.20). Catalysed by tryptophan synthase alpha chain: trpA (SPA1150); tryptophan synthase beta chain: trpB (SPA1151).

[De novo pyrimidine biosynthesis, glutamine (+ PRPP) => UMP (module M00051, complete in this genome)]
1. L-Glutamine <=> Carbamoyl phosphate. 2 ATP + L-Glutamine + HCO3- + H2O <=> 2 ADP + Orthophosphate + L-Glutamate + Carbamoyl phosphate (R00575, EC 6.3.5.5). Catalysed by carbamoyl-phosphate synthase large subunit: carB (SPA0068); carbamoyl-phosphate synthase small subunit: carA (SPA0067).
2. Carbamoyl phosphate <=> N-Carbamoyl-L-aspartate. Carbamoyl phosphate + L-Aspartate <=> Orthophosphate + N-Carbamoyl-L-aspartate (R01397, EC 2.1.3.2). Catalysed by aspartate carbamoyltransferase catalytic subunit: pyrB (SPA4261); aspartate carbamoyltransferase regulatory subunit: pyrI (SPA4260).
3. N-Carbamoyl-L-aspartate <=> (S)-Dihydroorotate. (S)-Dihydroorotate + H2O <=> N-Carbamoyl-L-aspartate (R01993, EC 3.5.2.3). Catalysed by dihydroorotase: pyrC (SPA1688), SPA4245.
4. (S)-Dihydroorotate <=> Orotate. (S)-Dihydroorotate + Quinone <=> Orotate + Hydroquinone (R01868, EC 1.3.5.2). Catalysed by dihydroorotate dehydrogenase: pyrD (SPA1792).
5. Orotate + 5-Phospho-alpha-D-ribose 1-diphosphate <=> Orotidine 5'-phosphate. Orotidine 5'-phosphate + Diphosphate <=> Orotate + 5-Phospho-alpha-D-ribose 1-diphosphate (R01870, EC 2.4.2.10). Catalysed by orotate phosphoribosyltransferase: pyrE (SPA3585).
6. Orotidine 5'-phosphate <=> UMP. Orotidine 5'-phosphate <=> UMP + CO2 (R00965, EC 4.1.1.23). Catalysed by orotidine-5'-phosphate decarboxylase: pyrF (SPA1169).

[Glyoxylate cycle (module M00012, complete in this genome)]
1. Acetyl-CoA + Oxaloacetate <=> Citrate. Reaction R00351 (gltA, prpC), as in step 1 of module M00009.
2. Citrate <=> cis-Aconitate. Reaction R01325 (acnB, acnA), as in step 2 of module M00009.
3. cis-Aconitate <=> Isocitrate. Reaction R01900 (acnB, acnA), as in step 2 of module M00009.
4. Isocitrate <=> Glyoxylate. Isocitrate <=> Succinate + Glyoxylate (R00479, EC 4.1.3.1). Catalysed by isocitrate/methylisocitrate lyase: aceA.
5. Acetyl-CoA + Glyoxylate <=> (S)-Malate. (S)-Malate + CoA <=> Acetyl-CoA + H2O + Glyoxylate (R00472, EC 2.3.3.9). Catalysed by malate synthase: aceB (SPA4021).
6. (S)-Malate <=> Oxaloacetate. Reaction R00342 (mdh), as in step 10 of module M00009.

[Und-P-alpha-L-Ara4N biosynthesis, UDP-Glc => UDP-L-Ara4FN => Und-P-alpha-L-Ara4N (module M00761, complete in this genome)]
1. UDP-glucose <=> UDP-glucuronate. UDP-glucose + H2O + 2 NAD+ <=> UDP-glucuronate + 2 NADH + 2 H+ (R00286, EC 1.1.1.22). Catalysed by UDPglucose 6-dehydrogenase: ugd (SPA0791).
2. UDP-glucuronate <=> UDP-L-Ara4O. UDP-glucuronate + NAD+ <=> UDP-L-Ara4O + CO2 + NADH + H+ (R07658, EC 1.1.1.305). Catalysed by UDP-4-amino-4-deoxy-L-arabinose formyltransferase / UDP-glucuronic acid dehydrogenase (UDP-4-keto-hexauronic acid decarboxylating): yfbG (SPA0564).
3. UDP-L-Ara4O <=> UDP-L-Ara4N. UDP-L-Ara4O + L-Glutamate <=> UDP-L-Ara4N + 2-Oxoglutarate (R07659, EC 2.6.1.87). Catalysed by UDP-4-amino-4-deoxy-L-arabinose-oxoglutarate aminotransferase: yfbE (SPA0566).
